One subsystem of Path2Models BMID000000140757, a genome-scale metabolic model of Buchnera aphidicola subsp. Acyrthosiphon pisum (strain LL01): 11 reactions and 9 genes.
The model assigns no subsystems; reactions are grouped by the KEGG pathway of their KEGG reaction, so a group may be only a fragment of its pathway. Arrows are two-way because the pipeline did not curate directions.

reaction | equation | compartment | EC | gene rule | PMID
dethiobiotin:sulfur sulfurtransferase | 2 H(+) + dethiobiotin(1-) + 2 S-adenosyl-L-methionine + 2 e(-) + a sulfur acceptor <-> biotin + 2 5'-deoxyadenosine + 2 L-methionine zwitterion | intracellular | 2.8.1.6 | CWO_01520 | -
7,8-Diaminononanoate:carbon-dioxide cyclo-ligase | 3 H(+) + dethiobiotin(1-) + ADP + phosphate <-> 7,8-diaminononanoate cation + CO(2) + ATP | intracellular | 6.3.3.3 | CWO_01515 or MetaCyc_BU290_MONOMER | -
glutaryl-[acp]-methyl-ester:malonyl-[acyl-carrier protein] C-acyltransferase (decarboxylating) | CO(2) + holo-[acyl-carrier protein] + 3-Ketopimeloyl-[acp] methyl ester <-> carboxyacetyl-[acyl-carrier protein] + Glutaryl-[acp] methyl ester | intracellular | 2.3.1.179, 2.3.1.41 | CWO_00435 | -
glutaryl-[acp]-methyl-ester:NADP+ oxidoreductase | H(+) + NADPH + Enoylglutaryl-[acp] methyl ester <-> NADP(+) + Glutaryl-[acp] methyl ester | intracellular | 1.3.1.10 | CWO_01385 | -
3-hydroxyglutaryl-[acp]-methyl-ester:NADP+ oxidoreductase | H(+) + NADPH + 3-Ketoglutaryl-[acp] methyl ester <-> NADP(+) + 3-Hydroxyglutaryl-[acp] methyl ester | intracellular | 1.1.1.100 | CWO_01850 | -
3-hydroxyglutaryl-[acp]-methyl-ester hydro-lyase | H2O + Enoylglutaryl-[acp] methyl ester <-> 3-Hydroxyglutaryl-[acp] methyl ester | intracellular | 4.2.1.59 | CWO_01245 | -
3-hydroxypimeloyl-[acp]-methyl-ester:NADP+ oxidoreductase | H(+) + NADPH + 3-Ketopimeloyl-[acp] methyl ester <-> NADP(+) + 3-Hydroxypimeloyl-[acp] methyl ester | intracellular | 1.1.1.100 | CWO_01850 | -
3-hydroxypimeloyl-[acp]-methyl-ester hydro-lyase | H2O + Enoylpimeloyl-[acp] methyl ester <-> 3-Hydroxypimeloyl-[acp] methyl ester | intracellular | 4.2.1.59 | CWO_01245 | -
pimelyl-[acyl-carrier protein]-methyl-ester:NADP+ oxidoreductase | H(+) + NADPH + Enoylpimeloyl-[acp] methyl ester <-> Pimelyl-[acyl-carrier protein] methyl ester + NADP(+) | intracellular | 1.3.1.10 | CWO_01385 | -
malonyl-[acyl-carrier protein]-methyl-ester:malonyl-[acyl-carrier protein] C-acyltransferase | CO(2) + holo-[acyl-carrier protein] + 3-Ketoglutaryl-[acp] methyl ester <-> carboxyacetyl-[acyl-carrier protein] + Malonyl-[acp] methyl ester | intracellular | 2.3.1.179, 2.3.1.41 | CWO_00435 | -
S-Adenosyl-L-methionine:8-amino-7-oxononanoate aminotransferase | 8-amino-7-oxononanoic acid zwitterion + S-adenosyl-L-methionine <-> 7,8-diaminononanoate cation + S-adenosyl-4-methylthio-2-oxobutanoate | intracellular | 2.6.1.62 | CWO_01525 or MetaCyc_BU292_MONOMER | -

Genes: CWO_01520, CWO_01515, MetaCyc_BU290_MONOMER, CWO_01525, MetaCyc_BU292_MONOMER, CWO_01850, CWO_01245, CWO_01385, CWO_00435

Subsystem: Biotin metabolism